A KEGG organism pathway
Organism: Picosynechococcus sp. PCC 7002 (Prokaryotes > Bacteria > Cyanobacteriota > Picosynechococcus) (part 2 of 2)
Derived from the reference map by orthology, which does not show that the pathway is active here.

## Reaction sequence 12 (genes listed for only part of it)
(7) 3-Ketopimeloyl-[acp] methyl ester => 3-Hydroxypimeloyl-[acp] methyl ester. 3-Ketopimeloyl-[acp] methyl ester + NADPH + H+ <=> 3-Hydroxypimeloyl-[acp] methyl ester + NADP+ (R10120, EC 1.1.1.100). Catalysed by 3-oxoacyl-[acyl-carrier protein] reductase: fabG.
(8) 3-Hydroxypimeloyl-[acp] methyl ester => Enoylpimeloyl-[acp] methyl ester. 3-Hydroxypimeloyl-[acp] methyl ester <=> Enoylpimeloyl-[acp] methyl ester + H2O (R10121, EC 4.2.1.59). Catalysed by 3-hydroxyacyl-[acyl-carrier-protein] dehydratase: fabZ.
(9) Enoylpimeloyl-[acp] methyl ester => Pimeloyl-[acyl-carrier protein] methyl ester. Enoylpimeloyl-[acp] methyl ester + NADPH + H+ <=> Pimeloyl-[acyl-carrier protein] methyl ester + NADP+ (R10122, EC 1.3.1.10). Catalysed by enoyl-[acyl-carrier protein] reductase I: envM.
(10) Pimeloyl-[acyl-carrier protein] methyl ester => Pimeloyl-[acyl-carrier protein]. Reaction R09725. No gene is listed for this step.

## Reaction sequence 13
(1) L-Glutamine => Carbamoyl phosphate. 2 ATP + L-Glutamine + HCO3- + H2O <=> 2 ADP + Orthophosphate + L-Glutamate + Carbamoyl phosphate (R00575, EC 6.3.5.5). Catalysed by carbamoyl-phosphate synthase large subunit: carB (SYNPCC7002_A2488); carbamoyl-phosphate synthase small subunit: carA (SYNPCC7002_A2505).
(2) Carbamoyl phosphate => N-Carbamoyl-L-aspartate. Carbamoyl phosphate + L-Aspartate <=> Orthophosphate + N-Carbamoyl-L-aspartate (R01397, EC 2.1.3.2). Catalysed by aspartate carbamoyltransferase catalytic subunit: pyrB (SYNPCC7002_A0884).
(3) N-Carbamoyl-L-aspartate => (S)-Dihydroorotate. (S)-Dihydroorotate + H2O <=> N-Carbamoyl-L-aspartate (R01993, EC 3.5.2.3). Catalysed by dihydroorotase: pyrC (SYNPCC7002_A2070), pyrC (SYNPCC7002_A2097).
(4) (S)-Dihydroorotate => Orotate. (S)-Dihydroorotate + Fumarate <=> Orotate + Succinate (R01867, EC 1.3.98.1). Catalysed by dihydroorotate dehydrogenase (fumarate): SYNPCC7002_A1442. Alternatively: (S)-Dihydroorotate + Quinone <=> Orotate + Hydroquinone (R01868, EC 1.3.5.2). Catalysed by dihydroorotate dehydrogenase: pyrD (SYNPCC7002_A2195).
(5) Orotate + 5-Phospho-alpha-D-ribose 1-diphosphate => Orotidine 5'-phosphate. Orotidine 5'-phosphate + Diphosphate <=> Orotate + 5-Phospho-alpha-D-ribose 1-diphosphate (R01870, EC 2.4.2.10). Catalysed by orotate phosphoribosyltransferase: pyrE (SYNPCC7002_A1206); uridine monophosphate synthetase: pyrF_pyrE (SYNPCC7002_A0610).
(6) Orotidine 5'-phosphate => UMP. Orotidine 5'-phosphate <=> UMP + CO2 (R00965, EC 4.1.1.23). Catalysed by orotidine-5'-phosphate decarboxylase: pyrF (SYNPCC7002_A0547); uridine monophosphate synthetase: pyrF_pyrE.

## Reaction sequence 14 (genes listed for only part of it)
(1) Sulfur-carrier protein => Adenylyl-[sulfur-carrier protein]. Reaction R07459. No gene is listed for this step.
(2) Adenylyl-[sulfur-carrier protein] => Thiocarboxy-[sulfur-carrier protein]. Reaction R07461. No gene is listed for this step.
(3) New starting compound: L-Tyrosine => Iminoglycine. Reaction R10246. No gene is listed for this step.
(4) 1-Deoxy-D-xylulose 5-phosphate + Iminoglycine + Thiocarboxy-[sulfur-carrier protein] => 2-[(2R,5Z)-2-Carboxy-4-methylthiazol-5(2H)-ylidene]ethyl phosphate. 1-Deoxy-D-xylulose 5-phosphate + Iminoglycine + Thiocarboxy-[sulfur-carrier protein] <=> 2-[(2R,5Z)-2-Carboxy-4-methylthiazol-5(2H)-ylidene]ethyl phosphate + Sulfur-carrier protein + 2 H2O (R10247, EC 2.8.1.10). Catalysed by thiazole synthase: thiO_thiG (SYNPCC7002_A1826).
(5) 2-[(2R,5Z)-2-Carboxy-4-methylthiazol-5(2H)-ylidene]ethyl phosphate => 2-(2-Carboxy-4-methylthiazol-5-yl)ethyl phosphate. Reaction R09977. No gene is listed for this step.
(6) New starting compound: Aminoimidazole ribotide => 4-Amino-2-methyl-5-(phosphooxymethyl)pyrimidine. Aminoimidazole ribotide + S-Adenosyl-L-methionine <=> 4-Amino-2-methyl-5-(phosphooxymethyl)pyrimidine + 5'-Deoxyadenosine + L-Methionine + Formate + CO (R03472, EC 4.1.99.17). Catalysed by phosphomethylpyrimidine synthase: thiC (SYNPCC7002_A0831).
(7) 4-Amino-2-methyl-5-(phosphooxymethyl)pyrimidine => 4-Amino-5-hydroxymethyl-2-methylpyrimidine diphosphate. ATP + 4-Amino-2-methyl-5-(phosphooxymethyl)pyrimidine <=> ADP + 4-Amino-5-hydroxymethyl-2-methylpyrimidine diphosphate (R04509, EC 2.7.4.7). Catalysed by hydroxymethylpyrimidine/phosphomethylpyrimidine kinase: thiD (SYNPCC7002_A0025).
(8) 4-Amino-5-hydroxymethyl-2-methylpyrimidine diphosphate + 2-(2-Carboxy-4-methylthiazol-5-yl)ethyl phosphate => Thiamin monophosphate. 4-Amino-5-hydroxymethyl-2-methylpyrimidine diphosphate + 2-(2-Carboxy-4-methylthiazol-5-yl)ethyl phosphate <=> Thiamin monophosphate + Diphosphate + CO2 (R10712, EC 2.5.1.3). Catalysed by thiamine-phosphate pyrophosphorylase: thiE (SYNPCC7002_A0279).
(9) Thiamin monophosphate => Thiamin diphosphate. ATP + Thiamin monophosphate <=> ADP + Thiamin diphosphate (R00617, EC 2.7.4.16). Catalysed by thiamine-monophosphate kinase: thiL (SYNPCC7002_A1254).

## Reaction sequence 15 (genes listed for only part of it)
(1) L-Valine <=> 3-Methyl-2-oxobutanoic acid. L-Valine + 2-Oxoglutarate <=> 3-Methyl-2-oxobutanoic acid + L-Glutamate (R01214, EC 2.6.1.42). Catalysed by branched-chain amino acid aminotransferase: ilvE (SYNPCC7002_A1863).
(2) 3-Methyl-2-oxobutanoic acid => 2-Dehydropantoate. 5,10-Methylenetetrahydrofolate + 3-Methyl-2-oxobutanoic acid + H2O <=> Tetrahydrofolate + 2-Dehydropantoate (R01226, EC 2.1.2.11). Catalysed by 3-methyl-2-oxobutanoate hydroxymethyltransferase: panB (SYNPCC7002_A1829).
(3) 2-Dehydropantoate => (R)-Pantoate. Reaction R02472. No gene is listed for this step.
(4) New starting compound: L-Aspartate => beta-Alanine. L-Aspartate <=> beta-Alanine + CO2 (R00489, EC 4.1.1.11). Catalysed by aspartate 1-decarboxylase: panD (SYNPCC7002_A2530).
(5) (R)-Pantoate + beta-Alanine => Pantothenate. ATP + (R)-Pantoate + beta-Alanine <=> AMP + Diphosphate + Pantothenate (R02473, EC 6.3.2.1). Catalysed by pantoate ligase / CMP/dCMP kinase: panC (SYNPCC7002_A0343).

## Reaction sequence 16 (genes listed for only part of it)
(1) Tetrahydrofolate => 5,10-Methylenetetrahydrofolate. 5,10-Methylenetetrahydrofolate + Glycine + H2O <=> Tetrahydrofolate + L-Serine (R00945, EC 2.1.2.1). Catalysed by glycine hydroxymethyltransferase: glyA (SYNPCC7002_A2430).
(2) 5,10-Methylenetetrahydrofolate <=> 5,10-Methenyltetrahydrofolate. 5,10-Methylenetetrahydrofolate + NADP+ <=> 5,10-Methenyltetrahydrofolate + NADPH (R01220, EC 1.5.1.5). Catalysed by methylenetetrahydrofolate dehydrogenase (NADP+) / methenyltetrahydrofolate cyclohydrolase: folD (SYNPCC7002_A0889).
(3) 5,10-Methenyltetrahydrofolate <=> 10-Formyltetrahydrofolate. 5,10-Methenyltetrahydrofolate + H2O <=> 10-Formyltetrahydrofolate + H+ (R01655, EC 3.5.4.9). Catalysed by methylenetetrahydrofolate dehydrogenase (NADP+) / methenyltetrahydrofolate cyclohydrolase: folD.
(4) 10-Formyltetrahydrofolate => Tetrahydrofolate. Reaction R00943. No gene is listed for this step.

## Further reactions
* Uroporphyrinogen III => Precorrin 2. 2 S-Adenosyl-L-methionine + Uroporphyrinogen III <=> 2 S-Adenosyl-L-homocysteine + Precorrin 2 (R03194, EC 2.1.1.107). Catalysed by uroporphyrin-III C-methyltransferase: cobA (SYNPCC7002_A2769); uroporphyrinogen III methyltransferase / synthase: cysG_hemD.
* Sirohydrochlorin => Cobalt-sirohydrochlorin. Sirohydrochlorin + Cobalt ion <=> Cobalt-sirohydrochlorin + 2 H+ (R05807, EC 4.99.1.3). Catalysed by sirohydrochlorin cobaltochelatase: SYNPCC7002_A0113.
* Cobalt-dihydro-precorrin 6 => Cobalt-precorrin 7. Cobalt-dihydro-precorrin 6 + S-Adenosyl-L-methionine <=> Cobalt-precorrin 7 + S-Adenosyl-L-homocysteine + CO2 (R07774, EC 2.1.1.196). Catalysed by cobalt-precorrin-6B (C15)-methyltransferase: cobL (SYNPCC7002_A0898).
* Cobalt-precorrin 8 <=> Cobyrinate (R05814, EC 5.4.99.60). Catalysed by precorrin-8X/cobalt-precorrin-8 methylmutase: cobH (SYNPCC7002_A0528).
* Precorrin 8X <=> Hydrogenobyrinate (R05177, EC 5.4.99.61). Catalysed by precorrin-8X/cobalt-precorrin-8 methylmutase: cobH.
* Chorismate <=> 4-Hydroxybenzoate. 4-Hydroxybenzoate + Pyruvate <=> Chorismate (R01302, EC 4.1.3.40). Catalysed by chorismate lyase: SYNPCC7002_A0518.
* 4-Hydroxybenzoate + all-trans-Polyprenyl diphosphate => 4-Hydroxy-3-polyprenylbenzoate. all-trans-Polyprenyl diphosphate + 4-Hydroxybenzoate <=> 4-Hydroxy-3-polyprenylbenzoate + Diphosphate (R05000, EC 2.5.1.39). Catalysed by 4-hydroxybenzoate polyprenyltransferase: ubiA (SYNPCC7002_A1400).
* 4-Hydroxy-3-polyprenylbenzoate => 2-Polyprenylphenol. 2-Polyprenylphenol + CO2 <=> 4-Hydroxy-3-polyprenylbenzoate (R04985, EC 4.1.1.98). Catalysed by 4-hydroxy-3-polyprenylbenzoate decarboxylase: ubiD (SYNPCC7002_A1113); flavin prenyltransferase: ubiX (SYNPCC7002_A1411).
* 2-Polyprenyl-6-methoxyphenol => 2-Methoxy-6-all-trans-polyprenyl-1,4-benzoquinol. 2-Polyprenyl-6-methoxyphenol + Oxygen <=> 2-Methoxy-6-all-trans-polyprenyl-1,4-benzoquinol + H2O (R12658, EC 1.14.13.-). Catalysed by 2-octaprenyl-6-methoxyphenol hydroxylase: ubiH (SYNPCC7002_A1949).
* Adenosyl cobyrinate a,c diamide => Adenosyl cobyrinate hexaamide. Adenosyl cobyrinate a,c diamide + 4 L-Glutamine + 4 ATP + 4 H2O <=> Adenosyl cobyrinate hexaamide + 4 L-Glutamate + 4 Orthophosphate + 4 ADP (R05225, EC 6.3.5.10). Catalysed by adenosylcobyric acid synthase: cobQ (SYNPCC7002_A1650).
* Adenosyl cobinamide => Adenosyl cobinamide phosphate. Adenosyl cobinamide + ATP <=> Adenosyl cobinamide phosphate + ADP (R05221, EC 2.7.1.156). Catalysed by adenosylcobinamide kinase / adenosylcobinamide-phosphate guanylyltransferase: cobU (SYNPCC7002_A1561).
* Adenosyl cobinamide => Adenosyl cobinamide phosphate. Adenosyl cobinamide + GTP <=> Adenosyl cobinamide phosphate + GDP (R06558, EC 2.7.1.156). Catalysed by adenosylcobinamide kinase / adenosylcobinamide-phosphate guanylyltransferase: cobU.
* Adenosyl cobinamide phosphate => Adenosine-GDP-cobinamide. Adenosyl cobinamide phosphate + GTP <=> Adenosine-GDP-cobinamide + Diphosphate (R05222, EC 2.7.7.62). Catalysed by adenosylcobinamide kinase / adenosylcobinamide-phosphate guanylyltransferase: cobU.
* Adenosine-GDP-cobinamide + alpha-Ribazole => Cobamide coenzyme. Cobamide coenzyme + GMP <=> Adenosine-GDP-cobinamide + alpha-Ribazole (R05223, EC 2.7.8.26). Catalysed by adenosylcobinamide-GDP ribazoletransferase: cobS (SYNPCC7002_A2782).
* Coproporphyrin III => Fe-coproporphyrin III. Fe-coproporphyrin III + 2 H+ <=> Coproporphyrin III + Fe2+ (R11329, EC 4.99.1.9). Catalysed by protoporphyrin/coproporphyrin ferrochelatase: hemH.
* D-Fructose 6-phosphate => D-Mannose 6-phosphate. D-Mannose 6-phosphate <=> D-Fructose 6-phosphate (R00772, EC 5.3.1.8). Catalysed by mannose-6-phosphate isomerase: manA (SYNPCC7002_A0008), SYNPCC7002_A2066.
* D-Mannose 1-phosphate => GDP-mannose. GTP + D-Mannose 1-phosphate <=> Diphosphate + GDP-mannose (R00885, EC 2.7.7.13). Catalysed by mannose-1-phosphate guanylyltransferase: SYNPCC7002_A1389.
* 6-(Hydroxymethyl)-7,8-dihydropterin => Dihydropteroate. 6-(Hydroxymethyl)-7,8-dihydropterin + 4-Aminobenzoate <=> Dihydropteroate + H2O (R03066, EC 2.5.1.15). Catalysed by dihydropteroate synthase: folP (SYNPCC7002_A1294).
* 6-Hydroxymethyl-7,8-dihydropterin diphosphate => Dihydropteroate. 6-Hydroxymethyl-7,8-dihydropterin diphosphate + 4-Aminobenzoate <=> Diphosphate + Dihydropteroate (R03067, EC 2.5.1.15). Catalysed by dihydropteroate synthase: folP.
* Dihydropteroate => Dihydrofolate. ATP + Dihydropteroate + L-Glutamate <=> ADP + Orthophosphate + Dihydrofolate (R02237, EC 6.3.2.12, 6.3.2.17). Catalysed by dihydrofolate synthase / folylpolyglutamate synthase: folC (SYNPCC7002_A0401).
* UDP-glucose => UDP-glucuronate. UDP-glucose + H2O + 2 NAD+ <=> UDP-glucuronate + 2 NADH + 2 H+ (R00286, EC 1.1.1.22). Catalysed by UDPglucose 6-dehydrogenase: SYNPCC7002_A2340.
* 3-Amino-2-oxopropyl phosphate => Pyridoxine phosphate. 3-Amino-2-oxopropyl phosphate + 1-Deoxy-D-xylulose 5-phosphate <=> Pyridoxine phosphate + Orthophosphate + 2 H2O (R05838, EC 2.6.99.2). Catalysed by pyridoxine 5-phosphate synthase: pdxJ (SYNPCC7002_A0094).
* Pyridoxine phosphate => Pyridoxal phosphate. Pyridoxine phosphate + Oxygen <=> Hydrogen peroxide + Pyridoxal phosphate (R00278, EC 1.4.3.5). Catalysed by pyridoxamine 5'-phosphate oxidase: SYNPCC7002_A1369, pdxH (SYNPCC7002_A2591).
* 5-Amino-6-(1-D-ribitylamino)uracil => 5-Amino-5-(4-hydroxybenzyl)-6-(D-ribitylimino)-5,6-dihydrouracil. 5-Amino-6-(1-D-ribitylamino)uracil + L-Tyrosine + S-Adenosyl-L-methionine <=> 5-Amino-5-(4-hydroxybenzyl)-6-(D-ribitylimino)-5,6-dihydrouracil + Iminoglycine + L-Methionine + 5'-Deoxyadenosine (R12161, EC 2.5.1.147). Catalysed by 5-amino-6-(D-ribitylamino)uracil---L-tyrosine 4-hydroxyphenyl transferase: SYNPCC7002_A1920.
* 5-Amino-5-(4-hydroxybenzyl)-6-(D-ribitylimino)-5,6-dihydrouracil => 7,8-Didemethyl-8-hydroxy-5-deazariboflavin. 5-Amino-5-(4-hydroxybenzyl)-6-(D-ribitylimino)-5,6-dihydrouracil + S-Adenosyl-L-methionine <=> 7,8-Didemethyl-8-hydroxy-5-deazariboflavin + Ammonia + L-Methionine + 5'-Deoxyadenosine (R12162, EC 4.3.1.32). Catalysed by 7,8-didemethyl-8-hydroxy-5-deazariboflavin synthase: SYNPCC7002_A1417.
* 7,8-Diaminononanoate => Dethiobiotin. ATP + 7,8-Diaminononanoate + CO2 <=> ADP + Orthophosphate + Dethiobiotin (R03182, EC 6.3.3.3). Catalysed by dethiobiotin synthetase: bioD.
* (2R)-O-Phospho-3-sulfolactate => (2R)-3-Sulfolactate. (2R)-O-Phospho-3-sulfolactate + H2O <=> (2R)-3-Sulfolactate + Orthophosphate (R05789, EC 3.1.3.71). Catalysed by 2-phosphosulfolactate phosphatase: comB (SYNPCC7002_A1835).
* gamma-L-Glutamyl-L-cysteine => Glutathione. ATP + gamma-L-Glutamyl-L-cysteine + Glycine <=> ADP + Orthophosphate + Glutathione (R00497, EC 6.3.2.3). Catalysed by glutathione synthase: gshB (SYNPCC7002_A1147).
* 2-Methyl-6-solanyl-1,4-benzoquinol => Plastoquinol-9. S-Adenosyl-L-methionine + 2-Methyl-6-solanyl-1,4-benzoquinol <=> S-Adenosyl-L-homocysteine + Plastoquinol-9 (R10709, EC 2.1.1.295). Catalysed by MPBQ/MSBQ methyltransferase: SYNPCC7002_A2739.
* Chorismate => 4-Amino-4-deoxychorismate. Chorismate + L-Glutamine <=> 4-Amino-4-deoxychorismate + L-Glutamate (R01716, EC 2.6.1.85). Catalysed by para-aminobenzoate synthetase component I: pabB (SYNPCC7002_A1098).
* 4-Amino-4-deoxychorismate => 4-Aminobenzoate. 4-Amino-4-deoxychorismate <=> 4-Aminobenzoate + Pyruvate (R05553, EC 4.1.3.38). Catalysed by 4-amino-4-deoxychorismate lyase: SYNPCC7002_A0380.
* Heme => Heme O. Heme + H2O + trans,trans-Farnesyl diphosphate <=> Heme O + Diphosphate (R07411, EC 2.5.1.141). Catalysed by heme o synthase: cyoE (SYNPCC7002_A1160).
* Heme O => Heme A. Heme O + H2O + 2 Acceptor <=> Heme A + 2 Reduced acceptor (R07412, EC 1.17.99.9). Catalysed by heme a synthase: SYNPCC7002_A1161.
* GTP => 7,8-Dihydroneopterin 3'-triphosphate. GTP + H2O <=> 7,8-Dihydroneopterin 3'-triphosphate + Formate (R00424, EC 3.5.4.16). Catalysed by GTP cyclohydrolase IA: folE (SYNPCC7002_A2444), folE-II (SYNPCC7002_G0128).
* 7,8-Dihydroneopterin 3'-triphosphate => 6-Pyruvoyltetrahydropterin. 7,8-Dihydroneopterin 3'-triphosphate <=> 6-Pyruvoyltetrahydropterin + Triphosphate (R04286, EC 4.2.3.12). Catalysed by 6-pyruvoyltetrahydropterin/6-carboxytetrahydropterin synthase: SYNPCC7002_A0457.
* 4-Methyl-5-(2-phosphooxyethyl)thiazole + 4-Amino-5-hydroxymethyl-2-methylpyrimidine diphosphate => Thiamin monophosphate. 4-Amino-5-hydroxymethyl-2-methylpyrimidine diphosphate + 4-Methyl-5-(2-phosphooxyethyl)thiazole <=> Diphosphate + Thiamin monophosphate (R03223, EC 2.5.1.3). Catalysed by thiamine-phosphate pyrophosphorylase: thiE.
* NAD+ => NADP+. ATP + NAD+ <=> ADP + NADP+ (R00104, EC 2.7.1.23). Catalysed by NAD+ kinase: ppnK (SYNPCC7002_A0217), ppnK (SYNPCC7002_A2625).
* Tetrahydrofolate <=> THF-L-glutamate. ATP + Tetrahydrofolate + L-Glutamate <=> ADP + Orthophosphate + THF-L-glutamate (R00942, EC 6.3.2.17). Catalysed by dihydrofolate synthase / folylpolyglutamate synthase: folC.
* 4-Amino-5-hydroxymethyl-2-methylpyrimidine => 4-Amino-2-methyl-5-(phosphooxymethyl)pyrimidine. ATP + 4-Amino-5-hydroxymethyl-2-methylpyrimidine <=> ADP + 4-Amino-2-methyl-5-(phosphooxymethyl)pyrimidine (R03471, EC 2.7.1.49). Catalysed by hydroxymethylpyrimidine/phosphomethylpyrimidine kinase: thiD.
* Enzyme N6-(dihydrolipoyl)lysine <=> Enzyme N6-(lipoyl)lysine. Enzyme N6-(dihydrolipoyl)lysine + NAD+ <=> Enzyme N6-(lipoyl)lysine + NADH + H+ (R07618, EC 1.8.1.4). Catalysed by dihydrolipoyl dehydrogenase: ipdA (SYNPCC7002_A1126).
* L-Methionine => S-Adenosyl-L-methionine. Orthophosphate + Diphosphate + S-Adenosyl-L-methionine <=> ATP + L-Methionine + H2O (R00177, EC 2.5.1.6). Catalysed by S-adenosylmethionine synthetase: metK (SYNPCC7002_A1714).
* Nicotinate => Nicotinate D-ribonucleotide. Nicotinate D-ribonucleotide + Diphosphate + ADP + Orthophosphate <=> Nicotinate + 5-Phospho-alpha-D-ribose 1-diphosphate + ATP + H2O + H+ (R01724, EC 6.3.4.21). Catalysed by nicotinate phosphoribosyltransferase: pncB (SYNPCC7002_A0508).
* Biopterin => Tetrahydrobiopterin. Tetrahydrobiopterin + 2 NADP+ <=> Biopterin + 2 NADPH + 2 H+ (R01812, EC 1.5.1.33). Catalysed by pteridine reductase: SYNPCC7002_A0308.
* 3-(4-Hydroxyphenyl)pyruvate => Homogentisate. 3-(4-Hydroxyphenyl)pyruvate + Oxygen <=> Homogentisate + CO2 (R02521, EC 1.13.11.27). Catalysed by 4-hydroxyphenylpyruvate dioxygenase: SYNPCC7002_A2710.
* L-Cysteine => [Enzyme]-S-sulfanylcysteine. [Enzyme]-cysteine + L-Cysteine <=> [Enzyme]-S-sulfanylcysteine + L-Alanine (R07460, EC 2.8.1.7). Catalysed by cysteine desulfurase: nifS (SYNPCC7002_A0787), nifS (SYNPCC7002_A0921).
* Octanoic acid => [Lipoyl-carrier protein E2]-N6-octanoyl-L-lysine. ATP + Octanoic acid + Lipoyl-carrier protein E2 <=> [Lipoyl-carrier protein E2]-N6-octanoyl-L-lysine + AMP + Diphosphate (R12429, EC 6.3.1.20). Catalysed by lipoate---protein ligase: SYNPCC7002_A1555.
* Biopterin => 7,8-Dihydrobiopterin. 7,8-Dihydrobiopterin + NADP+ <=> Biopterin + NADPH + H+ (R12644, EC 1.5.1.33). Catalysed by pteridine reductase: SYNPCC7002_A0308.
* 7,8-Dihydrobiopterin => Tetrahydrobiopterin. Tetrahydrobiopterin + NADP+ <=> 7,8-Dihydrobiopterin + NADPH + H+ (R11765, EC 1.5.1.33). Catalysed by pteridine reductase: SYNPCC7002_A0308.
* THF-polyglutamate <=> THF-polyglutamate. ATP + THF-polyglutamate(n) + L-Glutamate <=> ADP + Orthophosphate + THF-polyglutamate(n+1) (R04241, EC 6.3.2.17). Catalysed by dihydrofolate synthase / folylpolyglutamate synthase: folC.

## Other genes on the map
* folK (SYNPCC7002_A0306): 2-amino-4-hydroxy-6-hydroxymethyldihydropteridine pyrophosphokinase [K00950; EC 2.7.6.3]
* folK (SYNPCC7002_A2561): 2-amino-4-hydroxy-6-hydroxymethyldihydropteridine pyrophosphokinase [K00950; EC 2.7.6.3]

Name of this pathway: Biosynthesis of cofactors - Picosynechococcus sp. PCC 7002
KEGG pathway syp01240

## Modules complete in this genome
* Tocopherol/tocotorienol biosynthesis, homogentisate + phytyl/geranylgeranyl-PP => tocopherol/tocotorienol (M00112)
* Adenine ribonucleotide biosynthesis, IMP => ADP,ATP (M00049)
* Pyrimidine ribonucleotide biosynthesis, UMP => UDP/UTP,CDP/CTP (M00052)
* NAD biosynthesis, aspartate => quinolinate => NAD (M00115)
* Coenzyme A biosynthesis, pantothenate => CoA (M00120)
* Heme biosynthesis, plants and bacteria, glutamate => heme (M00121)
* Lipoic acid biosynthesis, plants and bacteria, octanoyl-ACP => dihydrolipoyl-E2/H (M00881)
* Molybdenum cofactor biosynthesis, GTP => molybdenum cofactor (M00880)
* Biotin biosynthesis, BioU pathway, pimeloyl-ACP/CoA => biotin (M00950)
